A KEGG organism pathway
Organism: Hydrogenophaga sp. RAC07 (Prokaryotes > Bacteria > Betaproteobacteria > Hydrogenophaga)
The steps and any description are KEGG's general ones. This genome's genes are matched to them by orthology.
Only part of this genome's gene assignments is listed here.

Reactions:
L-Tryptophan => L-Formylkynurenine. L-Tryptophan + Oxygen <=> L-Formylkynurenine (R00678, EC 1.13.11.11). Catalysed by tryptophan 2,3-dioxygenase: kynA (BSY239_2444).
L-Formylkynurenine => L-Kynurenine. L-Formylkynurenine + H2O <=> Formate + L-Kynurenine (R01959, EC 3.5.1.9). Catalysed by arylformamidase: BSY239_2615; arylformamidase: kynB (BSY239_2442).
3-Hydroxy-L-kynurenine => 3-Hydroxyanthranilate. 3-Hydroxy-L-kynurenine + H2O <=> 3-Hydroxyanthranilate + L-Alanine (R02668, EC 3.7.1.3). Catalysed by kynureninase: kynU (BSY239_2443).
3-Hydroxyanthranilate => Cinnavalininate. 2 3-Hydroxyanthranilate + 4 Oxygen <=> Cinnavalininate + 2 Superoxide + 2 Hydrogen peroxide + 2 H+ (R02670, EC 1.11.1.21, 1.11.1.6). Catalysed by catalase: BSY239_1080, srpA (BSY239_1880), BSY239_3326, BSY239_805; catalase-peroxidase: katG (BSY239_732).
Indole-3-acetaldehyde => Indole-3-acetate. Indole-3-acetaldehyde + NAD+ + H2O <=> Indole-3-acetate + NADH + H+ (R02678, EC 1.2.1.3). Catalysed by aldehyde dehydrogenase (NAD+): BSY239_3360.
(Indol-3-yl)acetamide => Indole-3-acetate. (Indol-3-yl)acetamide + H2O <=> Indole-3-acetate + Ammonia (R03096, EC 3.5.1.4). Catalysed by amidase: BSY239_2108, BSY239_3601.
L-Formylkynurenine => Formylanthranilate. L-Formylkynurenine + H2O <=> Formylanthranilate + L-Alanine (R03936, EC 3.7.1.3). Catalysed by kynureninase: kynU.
Formylanthranilate => Anthranilate. Formylanthranilate + H2O <=> Formate + Anthranilate (R00988, EC 3.5.1.9). Catalysed by arylformamidase: BSY239_2615; arylformamidase: kynB.
L-Kynurenine => Anthranilate. L-Kynurenine + H2O <=> Anthranilate + L-Alanine (R00987, EC 3.7.1.3). Catalysed by kynureninase: kynU.
2-Oxoadipate => Glutaryl-CoA. 2-Oxoadipate + CoA + NAD+ <=> Glutaryl-CoA + CO2 + NADH + H+ (R01933, EC 1.2.1.-). Catalysed by dihydrolipoyl dehydrogenase: lpdA (BSY239_1920), lpdA (BSY239_1928); 2-oxoglutarate dehydrogenase E2 component (dihydrolipoamide succinyltransferase): sucB (BSY239_1921).
Glutaryl-CoA => Crotonoyl-CoA. Glutaryl-CoA + Electron-transferring flavoprotein <=> Crotonoyl-CoA + Reduced electron-transferring flavoprotein + CO2 (R02488, EC 1.3.8.6). Catalysed by glutaryl-CoA dehydrogenase: BSY239_2553.
Crotonoyl-CoA => (S)-3-Hydroxybutanoyl-CoA. (S)-3-Hydroxybutanoyl-CoA <=> Crotonoyl-CoA + H2O (R03026, EC 4.2.1.17). Catalysed by enoyl-CoA hydratase: BSY239_3515; 3-hydroxyacyl-CoA dehydrogenase / enoyl-CoA hydratase / 3-hydroxybutyryl-CoA epimerase: BSY239_1883, BSY239_2830.
(S)-3-Hydroxybutanoyl-CoA => Acetoacetyl-CoA. (S)-3-Hydroxybutanoyl-CoA + NAD+ <=> Acetoacetyl-CoA + NADH + H+ (R01975, EC 1.1.1.35). Catalysed by 3-hydroxyacyl-CoA dehydrogenase / enoyl-CoA hydratase / 3-hydroxybutyryl-CoA epimerase: BSY239_1883, BSY239_2830.
Acetoacetyl-CoA => Acetyl-CoA. 2 Acetyl-CoA <=> CoA + Acetoacetyl-CoA (R00238, EC 2.3.1.9). Catalysed by acetyl-CoA C-acetyltransferase: BSY239_1486, BSY239_1677, BSY239_1882, BSY239_2240, BSY239_2377, BSY239_2829, BSY239_3631.
5-Hydroxy-N-formylkynurenine => 5-Hydroxykynurenine. 5-Hydroxy-N-formylkynurenine + H2O <=> 5-Hydroxykynurenine + Formate (R04911, EC 3.5.1.9). Catalysed by arylformamidase: BSY239_2615; arylformamidase: kynB.
5-Hydroxyindoleacetaldehyde => 5-Hydroxyindoleacetate. 5-Hydroxyindoleacetaldehyde + NAD+ + H2O <=> 5-Hydroxyindoleacetate + H+ + NADH (R04903, EC 1.2.1.3). Catalysed by aldehyde dehydrogenase (NAD+): BSY239_3360.

The pathway described above: Tryptophan metabolism - Hydrogenophaga sp. RAC07
KEGG pathway hyr00380
Class: Metabolism > Amino acid metabolism
